Exchange and demand reactions in Firmicutes bacterium CAG:238
Subsystem of 1263011.0 (lanl/friendlyNets), a genome-scale metabolic model of Firmicutes bacterium CAG:238. It holds 78 reactions.

Boundary reactions, extracellular space, both ways: H+; Fumarate; Succinate; L-methionine R-oxide; Pb; L-alanylglycine; ala-L-Thr-L; ala-L-glu-L; L-Proline; Na+; Cd2+; Cu2+; L-Leucine; chromate; Cys-Gly; L-Arginine; Ornithine; Malonate; K+; Gly-Met; Phosphate; L-Methionine; Zn2+; ala-L-asp-L; Gly-Phe; Spermidine; D-Methionine; Gly-Cys; Putrescine; Gly-Gln; Allantoin; Cytosine; Thiamin; Fe2+; Formate; Gly-Tyr; Co2+; L-Methionine S-oxide; Hg2+; Ala-Leu; gly-asp-L; gly-pro-L; Mg; Gly-Leu; L-Isoleucine; BIOT; gly-glu-L; Ala-Gln; Uracil; met-L-ala-L; L-Valine; gly-asn-L; Ala-His; Ala-Ala; H2O; fe3; O2; CO2.
Boundary reactions, cytosol, leaves the system: Biomass; glycogen(n-1); S-Adenosyl-4-methylthio-2-oxobutanoate.
Boundary reactions, extracellular space, enters the system: NADP; Mn2+; Deoxyadenosine; Folate; Riboflavin; Nicotinamide ribonucleotide; L-Tryptophan; Adenosine; GSH; Ca2+; 8-Amino-7-oxononanoate; Heme; Dephospho-CoA; Glycogen; Cl-; 1,2-Diacyl-sn-glycerol dioctadecanoyl.
Boundary reactions, extracellular space, leaves the system: 7-8-Diaminononanoate.